One subsystem of KBase model GCF_000953635.1, a genome-scale metabolic model of Legionella micdadei: 8 reactions and 5 genes.
The model file names no subsystems; reactions are grouped by the subsystem or pathway that their identifiers have in BiGG, VMH, KEGG or MetaCyc, so a group may be only a fragment of its pathway.

1. rxn03012, EC 3.5.99.-
   L-2-Amino-6-oxopimelate -> H2O + H+ + tetrahydrodipicolinate  (cytosol)

2. Succinyl-CoA:2,3,4,5-tetrahydropyridine-2,6-dicarboxylate N-succinyltransferase, EC 2.3.1.117
   CoA + N-Succinyl-L-2-amino-6-oxopimelate -> H2O + Succinyl-CoA + tetrahydrodipicolinate  (cytosol)
   Genes: LMI_RS05905

3. N-Succinyl-LL-2,6-diaminoheptanedioate amidohydrolase, EC 3.5.1.18
   H2O + N-Succinyl-L-2,6-diaminopimelate <-> Succinate + LL-2,6-Diaminopimelate  (cytosol)
   Genes: LMI_RS05900

4. LL-2,6-Diaminoheptanedioate 2-epimerase, EC 5.1.1.7
   LL-2,6-Diaminopimelate <-> meso-2,6-Diaminopimelate  (cytosol)
   Genes: LMI_RS02265

5. UDP-N-acetylmuramoyl-L-alanyl-D-glutamate:(L)-meso-2,6-diaminoheptanedioate gamma-ligase (ADP-forming), EC 6.3.2.13
   ATP + meso-2,6-Diaminopimelate + UDP-N-acetylmuramoyl-L-alanyl-D-glutamate -> ADP + Phosphate + H+ + UDP-N-acetylmuramoyl-L-alanyl-D-gamma-glutamyl-meso-2-6-diaminopimelate  (cytosol)
   Genes: LMI_RS05385

6. UDP-N-acetylmuramoyl-L-alanyl-D-glutamyl-meso-2,6-diaminoheptanedioate:D-alanyl-D-alanine ligase(ADP-forming), EC 6.3.2.10, 6.3.2.15
   ATP + Ala-Ala + UDP-N-acetylmuramoyl-L-alanyl-D-gamma-glutamyl-meso-2-6-diaminopimelate -> ADP + Phosphate + H+ + UDP-N-acetylmuramoyl-L-alanyl-D-glutamyl-6-carboxy-L-lysyl-D-alanyl- D-alanine  (cytosol)

7. meso-2,6-diaminoheptanedioate carboxy-lyase (L-lysine-forming), EC 4.1.1.20
   H+ + meso-2,6-Diaminopimelate -> CO2 + L-Lysine  (cytosol)
   Genes: LMI_RS04855

8. 2,3,4,5-Tetrahydrodipicolinate:NADP+ oxidoreductase, EC 1.3.1.26
   NADPH + H+ + Dihydrodipicolinate -> NADP + tetrahydrodipicolinate  (cytosol)

Genes: LMI_RS02265, LMI_RS05385, LMI_RS04855, LMI_RS05905, LMI_RS05900

Subsystem: Lysine biosynthesis